Bacterial chemotaxis - Legionella pneumophila subsp. pneumophila ATCC 43290 (serogroup 12)
KEGG pathway lpe02030
Organism: Legionella pneumophila subsp. pneumophila ATCC 43290 (serogroup 12) (Prokaryotes > Bacteria > other Gammaproteobacteria > Legionella)
Projected from a reference pathway through KEGG orthologs, so not all of it need apply to this organism.
Class: Cellular Processes > Cell motility

## Interactions and regulation (reference wiring, genes placed by orthology)
- The complex of lp12_1729 [fliN] + lp12_1730 [fliM] + lp12_1697 [fliG] acts indirectly on the complex of lp12_2310 [motA]/lp12_1719 [motA] + lp12_2311 [motB]/lp12_1718 [motB].

## Genes
- lp12_1697: flagellar motor switch protein FliG [K02410]
- lp12_1730: flagellar protein [K02416]
- lp12_1729: flagellar motor switch protein FliN [K02417]
- lp12_2310: chemotaxis (motility protein A) transmembrane [K02556]
- lp12_1719: flagellar motor protein MotA [K02556]
- lp12_2311: chemotaxis (motility protein B) transmembrane [K02557]
- lp12_1718: flagellar motor protein MotB [K02557]
